# Carbon metabolism - Burkholderia cenocepacia DWS 37E-2
KEGG pathway bcew01200
Organism: Burkholderia cenocepacia DWS 37E-2 (Prokaryotes > Bacteria > Betaproteobacteria > Burkholderia)
Projected from a reference pathway through KEGG orthologs, so not all of it need apply to this organism.
Only part of this genome's gene assignments is listed here.
Class: Pathway map

Carbon metabolism is the most basic aspect of life. This map presents an overall view of central carbon metabolism, where the number of carbons is shown for each compound denoted by a circle, excluding a cofactor (CoA, CoM, THF, or THMPT) that is replaced by an asterisk. The map contains carbon utilization pathways of glycolysis (map00010), pentose phosphate pathway (map00030), and citrate cycle (map00020), and six known carbon fixation pathways (map00710 and map00720) as well as some pathways of methane metabolism (map00680). The six carbon fixation pathways are: (1) reductive pentose phosphate cycle (Calvin cycle) in plants and cyanobacteria that perform oxygenic photosynthesis, (2) reductive citrate cycle in photosynthetic green sulfur bacteria and some chemolithoautotrophs, (3) 3-hydroxypropionate bi-cycle in photosynthetic green nonsulfur bacteria, two variants of 4-hydroxybutyrate pathways in Crenarchaeota called (4) hydroxypropionate-hydroxybutyrate cycle and (5) dicarboxylate-hydroxybutyrate cycle, and (6) reductive acetyl-CoA pathway in methanogenic bacteria.

Pentose phosphate pathway (Pentose phosphate cycle) (module M00004, complete in this genome):
1. beta-D-Glucose 6-phosphate => D-Glucono-1,5-lactone 6-phosphate. beta-D-Glucose 6-phosphate + NADP+ <=> D-Glucono-1,5-lactone 6-phosphate + NADPH + H+ (R02736, EC 1.1.1.363, 1.1.1.49). Catalysed by glucose-6-phosphate 1-dehydrogenase: zwf (DM40_1618), zwf (DM40_3208). Alternatively: beta-D-Glucose 6-phosphate + NAD+ <=> D-Glucono-1,5-lactone 6-phosphate + NADH + H+ (R10907, EC 1.1.1.363). Catalysed by glucose-6-phosphate 1-dehydrogenase: zwf.
2. D-Glucono-1,5-lactone 6-phosphate => 6-Phospho-D-gluconate. D-Glucono-1,5-lactone 6-phosphate + H2O <=> 6-Phospho-D-gluconate (R02035, EC 3.1.1.31). Catalysed by 6-phosphogluconolactonase: pgl (DM40_1617); 6-phosphogluconolactonase: DM40_2825, DM40_2979.
3. 6-Phospho-D-gluconate => D-Ribulose 5-phosphate. 6-Phospho-D-gluconate + NADP+ <=> D-Ribulose 5-phosphate + CO2 + NADPH + H+ (R01528, EC 1.1.1.44). Catalysed by 6-phosphogluconate dehydrogenase: gnd (DM40_3916). Alternatively: 6-Phospho-D-gluconate + NAD+ <=> D-Ribulose 5-phosphate + CO2 + NADH + H+ (R10221, EC 1.1.1.343). Catalysed by 6-phosphogluconate dehydrogenase: gnd.
4. D-Ribulose 5-phosphate <=> D-Xylulose 5-phosphate (R01529, EC 5.1.3.1). Catalysed by ribulose-phosphate 3-epimerase: rpe (DM40_1238).
5. From the product of step 3: D-Ribulose 5-phosphate <=> D-Ribose 5-phosphate. D-Ribose 5-phosphate <=> D-Ribulose 5-phosphate (R01056, EC 5.3.1.6). Catalysed by ribose 5-phosphate isomerase A: rpiA (DM40_2178).
6. D-Ribose 5-phosphate + D-Xylulose 5-phosphate <=> Sedoheptulose 7-phosphate + D-Glyceraldehyde 3-phosphate. Sedoheptulose 7-phosphate + D-Glyceraldehyde 3-phosphate <=> D-Ribose 5-phosphate + D-Xylulose 5-phosphate (R01641, EC 2.2.1.1). Catalysed by transketolase: tkt (DM40_1341), DM40_4949, DM40_4950.
7. Sedoheptulose 7-phosphate + D-Glyceraldehyde 3-phosphate <=> D-Erythrose 4-phosphate + D-Fructose 6-phosphate (R08575, EC 2.2.1.2). Catalysed by transaldolase: tal (DM40_2992).
8. D-Erythrose 4-phosphate + D-Xylulose 5-phosphate <=> D-Fructose 6-phosphate + D-Glyceraldehyde 3-phosphate. D-Fructose 6-phosphate + D-Glyceraldehyde 3-phosphate <=> D-Erythrose 4-phosphate + D-Xylulose 5-phosphate (R01067, EC 2.2.1.1). Catalysed by transketolase: tkt, DM40_4949, DM40_4950.
9. D-Fructose 6-phosphate <=> alpha-D-Glucose 6-phosphate. alpha-D-Glucose 6-phosphate <=> D-Fructose 6-phosphate (R13199, EC 5.3.1.9). Catalysed by glucose-6-phosphate isomerase: DM40_2517.
10. alpha-D-Glucose 6-phosphate <=> beta-D-Glucose 6-phosphate (R02739, EC 5.3.1.9). Catalysed by glucose-6-phosphate isomerase: DM40_2517.

Glycolysis (Embden-Meyerhof pathway), glucose => pyruvate (module M00001, complete in this genome):
1. alpha-D-Glucose => alpha-D-Glucose 6-phosphate. ATP + alpha-D-Glucose <=> ADP + alpha-D-Glucose 6-phosphate (R01786, EC 2.7.1.2). Catalysed by glucokinase: glk (DM40_1616).
2. alpha-D-Glucose 6-phosphate <=> D-Fructose 6-phosphate. Reaction R13199 (DM40_2517), as in step 9 of module M00004.
3. D-Fructose 6-phosphate => D-Fructose 1,6-bisphosphate. ATP + D-Fructose 6-phosphate <=> ADP + D-Fructose 1,6-bisphosphate (R00756, EC 2.7.1.11). Catalysed by 6-phosphofructokinase 2: DM40_4407.
4. D-Fructose 1,6-bisphosphate <=> Glycerone phosphate + D-Glyceraldehyde 3-phosphate (R01068, EC 4.1.2.13). Catalysed by fructose-bisphosphate aldolase, class II: fba (DM40_257).
5. Glycerone phosphate <=> D-Glyceraldehyde 3-phosphate. D-Glyceraldehyde 3-phosphate <=> Glycerone phosphate (R01015, EC 5.3.1.1). Catalysed by triosephosphate isomerase (TIM): tpiA (DM40_2902).
6. D-Glyceraldehyde 3-phosphate <=> 3-Phospho-D-glyceroyl phosphate. D-Glyceraldehyde 3-phosphate + Orthophosphate + NAD+ <=> 3-Phospho-D-glyceroyl phosphate + NADH + H+ (R01061, EC 1.2.1.12). Catalysed by glyceraldehyde 3-phosphate dehydrogenase (phosphorylating): gap (DM40_1342).
7. 3-Phospho-D-glyceroyl phosphate <=> 3-Phospho-D-glycerate. ATP + 3-Phospho-D-glycerate <=> ADP + 3-Phospho-D-glyceroyl phosphate (R01512, EC 2.7.2.3). Catalysed by phosphoglycerate kinase: DM40_259.
8. 3-Phospho-D-glycerate <=> 2-Phospho-D-glycerate. 2-Phospho-D-glycerate <=> 3-Phospho-D-glycerate (R01518, EC 5.4.2.11). Catalysed by 2,3-bisphosphoglycerate-dependent phosphoglycerate mutase: gpmA (DM40_459); 2,3-bisphosphoglycerate-dependent phosphoglycerate mutase: DM40_1382.
9. 2-Phospho-D-glycerate <=> Phosphoenolpyruvate. 2-Phospho-D-glycerate <=> Phosphoenolpyruvate + H2O (R00658, EC 4.2.1.11). Catalysed by enolase 1/2/3: eno (DM40_2747).
10. Phosphoenolpyruvate => Pyruvate. ATP + Pyruvate <=> ADP + Phosphoenolpyruvate (R00200, EC 2.7.1.40). Catalysed by pyruvate kinase: pyk (DM40_258).

Citrate cycle (TCA cycle, Krebs cycle) (module M00009, complete in this genome):
1. Acetyl-CoA + Oxaloacetate <=> Citrate. Citrate + CoA <=> Acetyl-CoA + H2O + Oxaloacetate (R00351, EC 2.3.3.1, 2.3.3.5). Catalysed by citrate synthase: DM40_170, gltA (DM40_3946); 2-methylcitrate synthase: DM40_3289.
2. Citrate => Isocitrate. Citrate <=> cis-Aconitate + H2O (R01325, EC 4.2.1.3). Catalysed by aconitate hydratase: acnA (DM40_3935); aconitate hydratase 2 / 2-methylisocitrate dehydratase: acnB (DM40_5254). Then: Isocitrate <=> cis-Aconitate + H2O (R01900, EC 4.2.1.3). Catalysed by aconitate hydratase: acnA; aconitate hydratase 2 / 2-methylisocitrate dehydratase: acnB. Alternatively: Citrate <=> Isocitrate (R01324, EC 4.2.1.3). Catalysed by aconitate hydratase: acnA; aconitate hydratase 2 / 2-methylisocitrate dehydratase: acnB.
3. Isocitrate => 2-Oxoglutarate. Isocitrate + NADP+ <=> Oxalosuccinate + NADPH + H+ (R01899, EC 1.1.1.42). Catalysed by isocitrate dehydrogenase: DM40_159, icd (DM40_160). Then: Oxalosuccinate <=> 2-Oxoglutarate + CO2 (R00268, EC 1.1.1.42). Catalysed by isocitrate dehydrogenase: DM40_159, icd. Alternatively: Isocitrate + NADP+ <=> 2-Oxoglutarate + CO2 + NADPH + H+ (R00267, EC 1.1.1.42). Catalysed by isocitrate dehydrogenase: DM40_159, icd.
4. 2-Oxoglutarate + Enzyme N6-(lipoyl)lysine => [Dihydrolipoyllysine-residue succinyltransferase] S-succinyldihydrolipoyllysine. 2-Oxoglutarate + Thiamin diphosphate <=> 3-Carboxy-1-hydroxypropyl-ThPP + CO2 (R00621, EC 1.2.4.2). Catalysed by 2-oxoglutarate dehydrogenase E1 component: sucA (DM40_2135). Then: 3-Carboxy-1-hydroxypropyl-ThPP + Enzyme N6-(lipoyl)lysine <=> [Dihydrolipoyllysine-residue succinyltransferase] S-succinyldihydrolipoyllysine + Thiamin diphosphate (R03316, EC 1.2.4.2). Catalysed by 2-oxoglutarate dehydrogenase E1 component: sucA. Alternatively: 2-Oxoglutarate + Enzyme N6-(lipoyl)lysine <=> [Dihydrolipoyllysine-residue succinyltransferase] S-succinyldihydrolipoyllysine + CO2 (R01700, EC 1.2.4.2). Catalysed by 2-oxoglutarate dehydrogenase E1 component: sucA.
5. [Dihydrolipoyllysine-residue succinyltransferase] S-succinyldihydrolipoyllysine => Succinyl-CoA + Enzyme N6-(dihydrolipoyl)lysine. Succinyl-CoA + Enzyme N6-(dihydrolipoyl)lysine <=> CoA + [Dihydrolipoyllysine-residue succinyltransferase] S-succinyldihydrolipoyllysine (R02570, EC 2.3.1.61). Catalysed by 2-oxoglutarate dehydrogenase E2 component (dihydrolipoamide succinyltransferase): sucB (DM40_2136).
6. Enzyme N6-(dihydrolipoyl)lysine => Enzyme N6-(lipoyl)lysine. Enzyme N6-(dihydrolipoyl)lysine + NAD+ <=> Enzyme N6-(lipoyl)lysine + NADH + H+ (R07618, EC 1.8.1.4). Catalysed by dihydrolipoyl dehydrogenase: lpdA (DM40_1901), lpdA (DM40_2137), lpdA (DM40_2775).
7. Succinyl-CoA <=> Succinate. ATP + Succinate + CoA <=> ADP + Orthophosphate + Succinyl-CoA (R00405, EC 6.2.1.5). Catalysed by succinyl-CoA synthetase alpha subunit: sucD (DM40_274); succinyl-CoA synthetase beta subunit: sucC (DM40_275). Alternatively: Succinyl-CoA + Acetate <=> Acetyl-CoA + Succinate (R10343, EC 2.8.3.18). Catalysed by succinyl-CoA:acetate CoA-transferase: DM40_4168.
8. Succinate <=> Fumarate. Quinone + Succinate <=> Hydroquinone + Fumarate (R02164, EC 1.3.5.1). Catalysed by succinate dehydrogenase flavoprotein subunit: sdhA (DM40_3943), sdhA (DM40_5364); succinate dehydrogenase iron-sulfur subunit: DM40_3944, DM40_5147, DM40_5363; succinate dehydrogenase cytochrome b subunit: sdhC (DM40_3941), sdhC (DM40_5366); succinate dehydrogenase membrane anchor subunit: sdhD (DM40_3942), sdhD (DM40_5365).
9. Fumarate <=> (S)-Malate. (S)-Malate <=> Fumarate + H2O (R01082, EC 4.2.1.2). Catalysed by fumarate hydratase, class I: DM40_2839; fumarate hydratase, class II: fumC (DM40_1751).
10. (S)-Malate => Oxaloacetate. (S)-Malate + NAD+ <=> Oxaloacetate + NADH + H+ (R00342, EC 1.1.1.37). Catalysed by malate dehydrogenase: mdh (DM40_3939). Alternatively: (S)-Malate + Quinone <=> Oxaloacetate + Hydroquinone (R00361, EC 1.1.5.4). Catalysed by malate dehydrogenase (quinone): mqo (DM40_3514).

Methylcitrate cycle (module M00982, complete in this genome):
1. Oxaloacetate + Propanoyl-CoA <=> 2-Methylcitrate. 2-Methylcitrate + CoA <=> Propanoyl-CoA + Oxaloacetate + H2O (R00931, EC 2.3.3.5). Catalysed by 2-methylcitrate synthase: DM40_3289.
2. 2-Methylcitrate => 2-Methyl-trans-aconitate. 2-Methylcitrate <=> 2-Methyl-trans-aconitate + H2O (R11263, EC 4.2.1.117). Catalysed by 2-methylcitrate dehydratase (2-methyl-trans-aconitate forming): acnD (DM40_3288).
3. 2-Methyl-trans-aconitate <=> (Z)-But-2-ene-1,2,3-tricarboxylate (R11264, EC 5.3.3.-). Catalysed by 2-methylaconitate isomerase: prpF (DM40_3287).
- Alternative to steps 2-3: 2-Methylcitrate => (Z)-But-2-ene-1,2,3-tricarboxylate. 2-Methylcitrate <=> (Z)-But-2-ene-1,2,3-tricarboxylate + H2O (R04424, EC 4.2.1.79). Catalysed by 2-methylcitrate dehydratase: prpD (DM40_3936).
4. (Z)-But-2-ene-1,2,3-tricarboxylate <=> (2S,3R)-3-Hydroxybutane-1,2,3-tricarboxylate. (2S,3R)-3-Hydroxybutane-1,2,3-tricarboxylate <=> (Z)-But-2-ene-1,2,3-tricarboxylate + H2O (R04425, EC 4.2.1.99). Catalysed by aconitate hydratase 2 / 2-methylisocitrate dehydratase: acnB; aconitate hydratase A / 2-methylisocitrate dehydratase: acnA.
5. (2S,3R)-3-Hydroxybutane-1,2,3-tricarboxylate <=> Succinate. (2S,3R)-3-Hydroxybutane-1,2,3-tricarboxylate <=> Pyruvate + Succinate (R00409, EC 4.1.3.30). Catalysed by isocitrate/methylisocitrate lyase: aceA (DM40_2684), DM40_4470; methylisocitrate lyase: prpB (DM40_3290).
6. Succinate <=> Fumarate. Reaction R02164 (sdhA, DM40_3944, DM40_5147, DM40_5363, sdhC, sdhD), as in step 8 of module M00009.
7. Fumarate <=> (S)-Malate. Reaction R01082 (DM40_2839, fumC), as in step 9 of module M00009.
8. (S)-Malate => Oxaloacetate. Reaction R00342 (mdh), as in step 10 of module M00009. Alternatively: Reaction R00361 (mqo), as in step 10 of module M00009.

Glyoxylate cycle (module M00012, complete in this genome):
1. Acetyl-CoA + Oxaloacetate <=> Citrate. Reaction R00351 (DM40_170, gltA, DM40_3289), as in step 1 of module M00009.
2. Citrate => cis-Aconitate. Reaction R01325 (acnA, acnB), as in step 2 of module M00009.
3. cis-Aconitate => Isocitrate. Reaction R01900 (acnA, acnB), as in step 2 of module M00009.
4. Isocitrate => Glyoxylate. Isocitrate <=> Succinate + Glyoxylate (R00479, EC 4.1.3.1). Catalysed by isocitrate/methylisocitrate lyase: aceA, DM40_4470.
5. Acetyl-CoA + Glyoxylate <=> (S)-Malate. (S)-Malate + CoA <=> Acetyl-CoA + H2O + Glyoxylate (R00472, EC 2.3.3.9). Catalysed by malate synthase: aceB (DM40_2688), glcB (DM40_3388).
6. (S)-Malate <=> Oxaloacetate. Reaction R00342 (mdh), as in step 10 of module M00009.

Entner-Doudoroff pathway, glucose-6P => glyceraldehyde-3P + pyruvate (module M00008, complete in this genome):
1. beta-D-Glucose 6-phosphate => D-Glucono-1,5-lactone 6-phosphate. Reaction R02736 (zwf), as in step 1 of module M00004.
2. D-Glucono-1,5-lactone 6-phosphate => 6-Phospho-D-gluconate. Reaction R02035 (pgl, DM40_2825, DM40_2979), as in step 2 of module M00004.
3. 6-Phospho-D-gluconate => 2-Dehydro-3-deoxy-6-phospho-D-gluconate. 6-Phospho-D-gluconate <=> 2-Dehydro-3-deoxy-6-phospho-D-gluconate + H2O (R02036, EC 4.2.1.12). Catalysed by phosphogluconate dehydratase: edd (DM40_1358).
4. 2-Dehydro-3-deoxy-6-phospho-D-gluconate <=> D-Glyceraldehyde 3-phosphate + Pyruvate (R05605, EC 4.1.2.14). Catalysed by 2-dehydro-3-deoxyphosphogluconate aldolase / (4S)-4-hydroxy-2-oxoglutarate aldolase: eda (DM40_1359).

Glycine cleavage system (module M00621, complete in this genome):
1. Glycine + Lipoylprotein <=> [Protein]-S8-aminomethyldihydrolipoyllysine + CO2 (R03425, EC 1.4.4.2). Catalysed by glycine cleavage system P protein (glycine dehydrogenase): gcvP (DM40_917).
2. [Protein]-S8-aminomethyldihydrolipoyllysine + Tetrahydrofolate <=> Dihydrolipoylprotein + 5,10-Methylenetetrahydrofolate + Ammonia (R04125, EC 2.1.2.10). Catalysed by glycine cleavage system T protein (aminomethyltransferase): gcvT (DM40_919).
3. Dihydrolipoylprotein => Lipoylprotein. Dihydrolipoylprotein + NAD+ <=> Lipoylprotein + NADH + H+ (R03815, EC 1.8.1.4). Catalysed by dihydrolipoyl dehydrogenase: lpdA.
4. From the substrate of step 2: Glycine + Tetrahydrofolate => Ammonia + 5,10-Methylenetetrahydrofolate. Glycine + Tetrahydrofolate + NAD+ <=> 5,10-Methylenetetrahydrofolate + Ammonia + CO2 + NADH + H+ (R01221, EC 1.4.1.27). Catalysed by glycine cleavage system P protein (glycine dehydrogenase): gcvP; dihydrolipoyl dehydrogenase: lpdA; glycine cleavage system T protein (aminomethyltransferase): gcvT; glycine cleavage system H protein: gcvH (DM40_918).

Serine biosynthesis, glycerate-3P => serine (module M00020, complete in this genome):
1. 3-Phospho-D-glycerate => 3-Phosphonooxypyruvate. 3-Phospho-D-glycerate + NAD+ <=> 3-Phosphonooxypyruvate + NADH + H+ (R01513, EC 1.1.1.95). Catalysed by D-3-phosphoglycerate dehydrogenase / 2-oxoglutarate reductase: DM40_4971, DM40_734.
2. 3-Phosphonooxypyruvate => O-Phospho-L-serine. O-Phospho-L-serine + 2-Oxoglutarate <=> 3-Phosphonooxypyruvate + L-Glutamate (R04173, EC 2.6.1.52). Catalysed by phosphoserine aminotransferase: serC (DM40_1703).
3. O-Phospho-L-serine => L-Serine. O-Phospho-L-serine + H2O <=> L-Serine + Orthophosphate (R00582, EC 3.1.3.3). Catalysed by phosphoserine phosphatase: serB (DM40_2380).

Phosphate acetyltransferase-acetate kinase pathway, acetyl-CoA => acetate (module M00579, complete in this genome):
1. Acetyl-CoA <=> Acetyl phosphate. Acetyl-CoA + Orthophosphate <=> CoA + Acetyl phosphate (R00230, EC 2.3.1.8). Catalysed by phosphate acetyltransferase: DM40_4417.
2. Acetyl phosphate <=> Acetate. ATP + Acetate <=> ADP + Acetyl phosphate (R00315, EC 2.7.2.1). Catalysed by acetate kinase: ackA (DM40_4422).

Reductive pentose phosphate cycle (Calvin cycle) (module M00165, partly present):
1. CO2 + D-Ribulose 1,5-bisphosphate => 3-Phospho-D-glycerate. Reaction R00024.
2. 3-Phospho-D-glycerate <=> 3-Phospho-D-glyceroyl phosphate. Reaction R01512 (DM40_259), as in step 7 of module M00001.
3. 3-Phospho-D-glyceroyl phosphate <=> D-Glyceraldehyde 3-phosphate. Reaction R01061 (gap), as in step 6 of module M00001.
4. D-Glyceraldehyde 3-phosphate <=> Glycerone phosphate. Reaction R01015 (tpiA), as in step 5 of module M00001.
5. D-Glyceraldehyde 3-phosphate + Glycerone phosphate <=> D-Fructose 1,6-bisphosphate. Reaction R01068 (fba), as in step 4 of module M00001.
6. D-Fructose 1,6-bisphosphate => D-Fructose 6-phosphate. D-Fructose 1,6-bisphosphate + H2O <=> D-Fructose 6-phosphate + Orthophosphate (R00762, EC 3.1.3.11). Catalysed by fructose-1,6-bisphosphatase I: DM40_1673.
7. D-Fructose 6-phosphate + D-Glyceraldehyde 3-phosphate <=> D-Erythrose 4-phosphate + D-Xylulose 5-phosphate. Reaction R01067 (tkt, DM40_4949, DM40_4950), as in step 8 of module M00004.
8. D-Erythrose 4-phosphate + Glycerone phosphate => Sedoheptulose 1,7-bisphosphate. Sedoheptulose 1,7-bisphosphate <=> Glycerone phosphate + D-Erythrose 4-phosphate (R01829, EC 4.1.2.13). Catalysed by fructose-bisphosphate aldolase, class II: fba.
9. From the product of step 7: D-Erythrose 4-phosphate + D-Fructose 6-phosphate <=> Sedoheptulose 7-phosphate + D-Glyceraldehyde 3-phosphate. Reaction R08575 (tal), as in step 7 of module M00004.
10. From the product of step 8: Sedoheptulose 1,7-bisphosphate => Sedoheptulose 7-phosphate. Reaction R01845.
11. Sedoheptulose 7-phosphate + D-Glyceraldehyde 3-phosphate <=> D-Ribose 5-phosphate + D-Xylulose 5-phosphate. Reaction R01641 (tkt, DM40_4949, DM40_4950), as in step 6 of module M00004.
12. D-Ribose 5-phosphate <=> D-Ribulose 5-phosphate. Reaction R01056 (rpiA), as in step 5 of module M00004.
13. From the product of step 11: D-Xylulose 5-phosphate <=> D-Ribulose 5-phosphate. Reaction R01529 (rpe), as in step 4 of module M00004.
14. D-Ribulose 5-phosphate => D-Ribulose 1,5-bisphosphate. Reaction R01523.

Reductive citrate cycle (Arnon-Buchanan cycle) (module M00173, partly present):
1. Acetyl-CoA <=> Pyruvate. Reaction R01196 or R10866.
2. Pyruvate => Phosphoenolpyruvate. ATP + Pyruvate + H2O <=> AMP + Phosphoenolpyruvate + Orthophosphate (R00199, EC 2.7.9.2). Catalysed by pyruvate, water dikinase: ppsA (DM40_2639).
3. Phosphoenolpyruvate => Oxaloacetate. Orthophosphate + Oxaloacetate <=> H2O + Phosphoenolpyruvate + CO2 (R00345, EC 4.1.1.31). Catalysed by phosphoenolpyruvate carboxylase: DM40_58.
- Alternative to steps 2-3: Pyruvate => Oxaloacetate. ATP + Pyruvate + HCO3- <=> ADP + Orthophosphate + Oxaloacetate (R00344, EC 6.4.1.1). Catalysed by pyruvate carboxylase: pyc (DM40_5500).
4. Oxaloacetate <=> (S)-Malate. Reaction R00342 (mdh), as in step 10 of module M00009.
5. (S)-Malate <=> Fumarate. Reaction R01082 (DM40_2839, fumC), as in step 9 of module M00009.
6. Fumarate <=> Succinate. Reaction R02164 (sdhA, DM40_3944, DM40_5147, DM40_5363, sdhC, sdhD), as in step 8 of module M00009.
7. Succinate <=> Succinyl-CoA. Reaction R00405 (sucD, sucC), as in step 7 of module M00009.
8. Succinyl-CoA <=> 2-Oxoglutarate. Reaction R01197.
9. 2-Oxoglutarate <=> Isocitrate. Reaction R00267 (DM40_159, icd), as in step 3 of module M00009.
10. Isocitrate => cis-Aconitate. Reaction R01900 (acnA, acnB), as in step 2 of module M00009.
11. cis-Aconitate => Citrate. Reaction R01325 (acnA, acnB), as in step 2 of module M00009.
12. Citrate => (3S)-Citryl-CoA. Reaction R01322.
13. (3S)-Citryl-CoA => Oxaloacetate + Acetyl-CoA. Reaction R00354.

Further reactions:
- Acetyl-CoA => Malonyl-CoA. ATP + Acetyl-CoA + HCO3- <=> ADP + Orthophosphate + Malonyl-CoA (R00742, EC 6.4.1.2). Catalysed by acetyl-CoA carboxylase, biotin carboxylase subunit: accC (DM40_1309); acetyl-CoA carboxylase carboxyl transferase subunit alpha: accA (DM40_2716); acetyl-CoA carboxylase carboxyl transferase subunit beta: accD (DM40_3963); acetyl-CoA carboxylase biotin carboxyl carrier protein: accB (DM40_1310).
- 3-Methylfumaryl-CoA => (3S)-Citramalyl-CoA. 3-Methylfumaryl-CoA + H2O <=> (3S)-Citramalyl-CoA (R09282, EC 4.2.1.153). Catalysed by 3-methylfumaryl-CoA hydratase: DM40_5520.
- (S)-3-Hydroxybutanoyl-CoA <=> Acetoacetyl-CoA. (S)-3-Hydroxybutanoyl-CoA + NAD+ <=> Acetoacetyl-CoA + NADH + H+ (R01975, EC 1.1.1.35). Catalysed by 3-hydroxyacyl-CoA dehydrogenase: DM40_2506, DM40_337, DM40_481.
- Acetoacetyl-CoA <=> Acetyl-CoA. 2 Acetyl-CoA <=> CoA + Acetoacetyl-CoA (R00238, EC 2.3.1.16, 2.3.1.9). Catalysed by acetyl-CoA C-acetyltransferase: DM40_2388, DM40_2504, DM40_374, DM40_5298, DM40_5431, DM40_5496.
- Acetoacetyl-CoA <=> (R)-3-Hydroxybutanoyl-CoA. (R)-3-Hydroxybutanoyl-CoA + NADP+ <=> Acetoacetyl-CoA + NADPH + H+ (R01977, EC 1.1.1.36). Catalysed by acetoacetyl-CoA reductase: phbB-1 (DM40_2387), phbB-1 (DM40_373), phbB (DM40_4419).
- Hydrogen peroxide => Oxygen. 2 Hydrogen peroxide <=> Oxygen + 2 H2O (R00009, EC 1.11.1.6). Catalysed by catalase: DM40_5177, catA (DM40_5278), DM40_789.
- Glycine => L-Serine. 5,10-Methylenetetrahydrofolate + Glycine + H2O <=> Tetrahydrofolate + L-Serine (R00945, EC 2.1.2.1). Catalysed by glycine hydroxymethyltransferase: DM40_1469, glyA2 (DM40_3011), DM40_3575, DM40_5055.
- Acetate => Acetyl-CoA. ATP + Acetate + CoA <=> AMP + Diphosphate + Acetyl-CoA (R00235, EC 6.2.1.1). Catalysed by acetyl-CoA synthetase: DM40_1974, acs (DM40_2836), DM40_4924, DM40_5433, DM40_5495, acs (DM40_5668).
- 10-Formyltetrahydrofolate => 5,10-Methenyltetrahydrofolate. 5,10-Methenyltetrahydrofolate + H2O <=> 10-Formyltetrahydrofolate + H+ (R01655, EC 3.5.4.9). Catalysed by methylenetetrahydrofolate dehydrogenase (NADP+) / methenyltetrahydrofolate cyclohydrolase: DM40_2780.
- 5,10-Methenyltetrahydrofolate => 5,10-Methylenetetrahydrofolate. 5,10-Methylenetetrahydrofolate + NADP+ <=> 5,10-Methenyltetrahydrofolate + NADPH (R01220, EC 1.5.1.5). Catalysed by methylenetetrahydrofolate dehydrogenase (NADP+) / methenyltetrahydrofolate cyclohydrolase: DM40_2780.
- 5,10-Methylenetetrahydrofolate => 5-Methyltetrahydrofolate. 5-Methyltetrahydrofolate + NAD+ <=> 5,10-Methylenetetrahydrofolate + NADH + H+ (R07168, EC 1.5.1.54). Catalysed by methylenetetrahydrofolate reductase (NADH): metF (DM40_979).
- 3-Oxopropanoate => Acetyl-CoA. 3-Oxopropanoate + CoA + NAD+ <=> Acetyl-CoA + CO2 + NADH + H+ (R00705, EC 1.2.1.18, 1.2.1.27). Catalysed by malonate-semialdehyde dehydrogenase (acetylating) / methylmalonate-semialdehyde dehydrogenase: mmsA (DM40_2057), mmsA (DM40_4102), mmsA (DM40_4323), mmsA (DM40_4923).
- 3-Oxopropanoate => Acetyl-CoA. 3-Oxopropanoate + CoA + NADP+ <=> Acetyl-CoA + CO2 + NADPH + H+ (R00706, EC 1.2.1.18). Catalysed by malonate-semialdehyde dehydrogenase (acetylating) / methylmalonate-semialdehyde dehydrogenase: mmsA.
- 2-Dehydro-3-deoxy-D-gluconate => 2-Dehydro-3-deoxy-6-phospho-D-gluconate. ATP + 2-Dehydro-3-deoxy-D-gluconate <=> ADP + 2-Dehydro-3-deoxy-6-phospho-D-gluconate (R01541, EC 2.7.1.45). Catalysed by 2-dehydro-3-deoxygluconokinase: DM40_2347, DM40_2383.
- (S)-Malate <=> Pyruvate + CO2. (S)-Malate + NADP+ <=> Pyruvate + CO2 + NADPH + H+ (R00216, EC 1.1.1.40). Catalysed by malate dehydrogenase (oxaloacetate-decarboxylating)(NADP+): DM40_1030, DM40_1335, DM40_4997.
- L-Serine => O-Acetyl-L-serine. L-Serine + Acetyl-CoA <=> O-Acetyl-L-serine + CoA (R00586, EC 2.3.1.30). Catalysed by serine O-acetyltransferase: cysE (DM40_2723), DM40_3446.
- D-Ribose 5-phosphate <=> 5-Phospho-alpha-D-ribose 1-diphosphate. ATP + D-Ribose 5-phosphate <=> AMP + 5-Phospho-alpha-D-ribose 1-diphosphate (R01049, EC 2.7.6.1). Catalysed by ribose-phosphate pyrophosphokinase: prs (DM40_404).
- 2-Oxoglutarate <=> L-Glutamate. L-Glutamate + NADP+ + H2O <=> 2-Oxoglutarate + Ammonia + NADPH + H+ (R00248, EC 1.4.1.3). Catalysed by glutamate dehydrogenase (NAD(P)+): DM40_1366.
- Pyruvate => Acetyl-CoA. Pyruvate + CoA + NAD+ <=> Acetyl-CoA + CO2 + NADH + H+ (R00209, EC 1.2.1.104). Catalysed by pyruvate dehydrogenase E1 component: aceE (DM40_2777); dihydrolipoyl dehydrogenase: lpdA; pyruvate dehydrogenase E2 component (dihydrolipoyllysine-residue acetyltransferase): acoC (DM40_2435), aceF (DM40_2776).
- Crotonoyl-CoA => Butanoyl-CoA. Butanoyl-CoA + NAD+ <=> Crotonoyl-CoA + NADH + H+ (R01171, EC 1.3.1.44). Catalysed by enoyl-[acyl-carrier protein] reductase / trans-2-enoyl-CoA reductase (NAD+): DM40_3246.
- (S)-3-Hydroxybutanoyl-CoA <=> Acetoacetyl-CoA. (S)-3-Hydroxybutanoyl-CoA + NADP+ <=> Acetoacetyl-CoA + NADPH + H+ (R01976, EC 1.1.1.157). Catalysed by 3-hydroxybutyryl-CoA dehydrogenase: DM40_4542, DM40_5297.
- D-Glyceraldehyde 3-phosphate => 3-Phospho-D-glycerate. D-Glyceraldehyde 3-phosphate + NADP+ + H2O <=> 3-Phospho-D-glycerate + NADPH + H+ (R01058, EC 1.2.1.9). Catalysed by glyceraldehyde-3-phosphate dehydrogenase (NADP+): DM40_3596.
- 2-Oxoglutarate => Succinyl-CoA. 2-Oxoglutarate + CoA + NAD+ <=> Succinyl-CoA + CO2 + NADH + H+ (R08549, EC 1.2.1.105). Catalysed by 2-oxoglutarate dehydrogenase E1 component: sucA; dihydrolipoyl dehydrogenase: lpdA; 2-oxoglutarate dehydrogenase E2 component (dihydrolipoamide succinyltransferase): sucB.
- alpha-D-Glucose 6-phosphate <=> beta-D-Fructose 6-phosphate (R02740, EC 5.3.1.9). Catalysed by glucose-6-phosphate isomerase: DM40_2517.
- L-Serine => Ammonia + Pyruvate. L-Serine <=> Pyruvate + Ammonia (R00220, EC 4.3.1.17, 4.3.1.19). Catalysed by L-serine dehydratase: DM40_3056, DM40_915; threonine dehydratase: psdht (DM40_2601), ilvA (DM40_353), eutB (DM40_5475); L-serine/L-threonine ammonia-lyase: sds (DM40_1911).
- Formate => CO2. Formate + NAD+ <=> H+ + CO2 + NADH (R00519, EC 1.17.1.9). Catalysed by formate dehydrogenase major subunit: DM40_1692, DM40_3985, DM40_3986, DM40_5106; formate dehydrogenase iron-sulfur subunit: DM40_1693, fdxH (DM40_3987); formate dehydrogenase subunit delta: DM40_1691; formate dehydrogenase subunit gamma: DM40_1694, DM40_3988.
- D-Gluconic acid => 6-Phospho-D-gluconate. ATP + D-Gluconic acid <=> ADP + 6-Phospho-D-gluconate (R01737, EC 2.7.1.12). Catalysed by gluconokinase: DM40_1361.
- Formaldehyde => Formate. S-Formylglutathione + H2O <=> Formate + Glutathione (R00527, EC 3.1.2.12). Catalysed by S-formylglutathione hydrolase: fghA (DM40_235).
- Formaldehyde => Formate. Formaldehyde + NAD+ + H2O <=> Formate + NADH + H+ (R00604, EC 1.2.1.46). Catalysed by glutathione-independent formaldehyde dehydrogenase: fdhA (DM40_3016).
- Formaldehyde => Formate. S-(Hydroxymethyl)glutathione + NAD+ <=> S-Formylglutathione + NADH + H+ (R06983, EC 1.1.1.284). Catalysed by S-(hydroxymethyl)glutathione dehydrogenase / alcohol dehydrogenase: DM40_5771.
- Links beta-D-Glucose and D-Glucono-1,5-lactone. beta-D-Glucose + NAD+ <=> D-Glucono-1,5-lactone + NADH + H+ (R01520, EC 1.1.1.47). Catalysed by glucose 1-dehydrogenase: DM40_22.
- D-Glucono-1,5-lactone => D-Gluconic acid. D-Glucono-1,5-lactone + H2O <=> D-Gluconic acid (R01519, EC 3.1.1.17). Catalysed by gluconolactonase: DM40_4970.
- Links beta-D-Glucose and D-Glucono-1,5-lactone. beta-D-Glucose + NADP+ <=> D-Glucono-1,5-lactone + NADPH + H+ (R01521, EC 1.1.1.47). Catalysed by glucose 1-dehydrogenase: DM40_22.

Modules complete in this genome:
- Serine biosynthesis, glycerate-3P => serine (M00020)
- Citrate cycle, first carbon oxidation, oxaloacetate => 2-oxoglutarate (M00010)
- Citrate cycle, second carbon oxidation, 2-oxoglutarate => oxaloacetate (M00011)
- Glyoxylate cycle (M00012)
- Glycolysis, core module involving three-carbon compounds (M00002)
- Pentose phosphate pathway (Pentose phosphate cycle) (M00004)
- PRPP biosynthesis, ribose-5P => PRPP (M00005)
- Pentose phosphate pathway, oxidative phase, glucose-6P => ribulose-5P (M00006)
- Glycolysis (Embden-Meyerhof pathway), glucose => pyruvate (M00001)
- Pentose phosphate pathway, non-oxidative phase, fructose-6P => ribose-5P (M00007)
- Entner-Doudoroff pathway, glucose-6P => glyceraldehyde-3P + pyruvate (M00008)
- Citrate cycle (TCA cycle, Krebs cycle) (M00009)
- Glycine cleavage system (M00621)
- Phosphate acetyltransferase-acetate kinase pathway, acetyl-CoA => acetate (M00579)
- CAM (Crassulacean acid metabolism), dark (M00168)
- Pyruvate oxidation, pyruvate => acetyl-CoA (M00307)
- Methylcitrate cycle (M00982)
